C_symbiosum (DriesClose/Validation-PaRMMoSaHN): Salmonella enterica serotype O:54 O antigen biosynthesis
Organism: an organism or community that the file does not name
3 reactions and 1 gene.

reaction | equation | compartment | EC | gene rule | PMID
rxn00292_c0: UDP-N-acetyl-D-glucosamine 2-epimerase | H2O + UDP-N-acetylglucosamine => UDP + N-Acetyl-D-mannosamine | cytosol | 5.1.3.14 | NOEMGP_17140 | -
rxn00297_c0: UDP-N-acetyl-D-glucosamine 2-epimerase | UDP-N-acetylglucosamine <=> UDP-N-acetyl-D-mannosamine | cytosol | 5.1.3.14 | NOEMGP_17140 | -
rxn01953_c0: N-acetyl-D-mannosamine N-acetylmannosaminohydrolase | H2O + UDP-N-acetyl-D-mannosamine => UDP + N-Acetyl-D-mannosamine | cytosol | 5.1.3.14 | NOEMGP_17140 | -